Amino Acid Metabolism in an organism or community that the file does not name
Subsystem of M_xanthus_V4_efflux_P_Yeast (BondonMickael/M_xanthus-E_coli-Predation), a genome-scale metabolic model of an organism or community that the file does not name. It holds 3 reactions and 5 genes.
The model file names no subsystems; reactions are grouped by the subsystem or pathway that their identifiers have in BiGG, VMH, KEGG or MetaCyc, so a group may be only a fragment of its pathway.

1. aminopeptidase, EC 3.4.13.18
   gly-asp-L + H2O <-> L-Aspartate + Glycine  (cytosol)
   Genes: (MXAN_6714 and MXAN_7084) or MXAN_4963 or MXAN_6822 or MXAN_1160 or MXAN_1160
   MetaNetX MNXR140947, MNXR123354

2. Gly-Phe aminopeptidase, EC 3.4.11.2
   Gly-Phe + H2O <-> Glycine + L-Phenylalanine  (cytosol)
   Genes: (MXAN_6714 and MXAN_7084) or MXAN_4963 or MXAN_6822 or MXAN_1160 or MXAN_1160
   MetaNetX MNXR100357

3. methionyl aminopeptidase [c]
   gly-glu-L + H2O <-> L-Glutamate + Glycine  (cytosol)
   Genes: (MXAN_6714 and MXAN_7084) or MXAN_4963 or MXAN_6822 or MXAN_1160 or MXAN_1160
   MetaNetX MNXR137140